One subsystem of 1496.6005.PATRIC.KEGGprot.bhi (csbl/cdifficile_diet_interactions), a genome-scale metabolic model of an organism or community that the file does not name: 13 reactions and 13 genes.
The model file names no subsystems; reactions are grouped by the subsystem or pathway that their identifiers have in BiGG, VMH, KEGG or MetaCyc, so a group may be only a fragment of its pathway.
Gene identifiers with a prefix, such as ahg:AHOG_18560, appear to be sequence matches in KEGG and can belong to other species.

1. CoA:apo-[acyl-carrier-protein] pantetheinephosphotransferase, EC 2.7.8.-, 2.7.8.7
   apo-ACP + CoA <-> Adenosine 3-5-bisphosphate + ACP  (cytosol)
   Genes: ahg:AHOG_18560 or cdc:CD196_3256

2. ATP:pantothenate 4'-phosphotransferase, EC 2.7.1.33, 2.7.1.34
   Pantetheine + ATP <-> Phosphopantetheine + ADP + H+  (cytosol)
   Genes: cdc:CD196_3346

3. Pantetheine-Phosphate Adenylyltransferase, EC 2.7.7.3
   ATP + Phosphopantetheine -> PPi + Dephospho-CoA  (cytosol)
   Genes: cdf:CD630_25580

4. Dephospho-Coa Kinase, EC 2.7.1.24
   Dephospho-CoA + ATP -> ADP + CoA + H+  (cytosol)
   Genes: acry:AC20117_18105 or cdc:CD196_0987

5. ATP:pantothenate 4'-phosphotransferase, EC 2.7.1.33
   PAN + ATP <-> ADP + H+ + 4-phosphopantothenate  (cytosol)
   Genes: cdc:CD196_3346

6. (R)-4'-Phosphopantothenate:L-Cysteine Ligase, EC 6.3.2.5
   4-phosphopantothenate + CTP + L-Cysteine -> PPi + CMP + 2 H+ + (R)-4'-Phosphopantothenoyl-L-cysteine  (cytosol)
   Genes: gac:GACE_1883 or cdc:CD196_2426

7. N-[(R)-4'-Phosphopantothenoyl]-L-cysteine carboxy-lyase, EC 4.1.1.36
   (R)-4'-Phosphopantothenoyl-L-cysteine + H+ -> Phosphopantetheine + CO2  (cytosol)
   Genes: gac:GACE_1883 or cdc:CD196_2426

8. ATP:pantothenate 4'-phosphotransferase, EC 2.7.1.33
   N-Pantothenoylcysteine + ATP <-> ADP + H+ + (R)-4'-Phosphopantothenoyl-L-cysteine  (cytosol)
   Genes: cdc:CD196_3346

9. (R)-Pantoate:NADP+ 2-oxidoreductase, EC 1.1.1.169
   NADP + Pantoate <-> NADPH + H+ + 2-Dehydropantoate  (cytosol)
   Genes: cdc:CD196_0201

10. 3-CH3-2-OXOBUTANOATE-OH-CH3-XFER-RXN, EC 2.1.2.11
   H2O + 3-Methyl-2-oxobutanoate + 5-10-Methylenetetrahydrofolate <-> 2-Dehydropantoate + Tetrahydrofolate  (cytosol)
   Genes: cdc:CD196_1385

11. Acetolactate Synthase, EC 2.2.1.6
   2 Pyruvate + H+ -> CO2 + ALCTT  (cytosol)
   Genes: cdc:CD196_1437

12. 2,3-Dihydroxy-3-Methylbutanoate:Nadp+ Oxidoreductase (Isomerizing), EC 1.1.1.86
   ALCTT + NADPH + H+ <-> 2,3-Dihydroxy-isovalerate + NADP  (cytosol)
   Genes: cdc:CD196_1436

13. 2,3-Dihydroxy-3-methylbutanoate hydro-lyase, EC 4.2.1.9
   2,3-Dihydroxy-isovalerate -> H2O + 3-Methyl-2-oxobutanoate  (cytosol)
   Genes: cdc:CD196_1884

Genes: cdc:CD196_1436, ahg:AHOG_18560, cdc:CD196_3256, acry:AC20117_18105, cdc:CD196_0987, gac:GACE_1883, cdc:CD196_2426, cdc:CD196_1884, cdc:CD196_3346, cdc:CD196_1385, cdf:CD630_25580, cdc:CD196_0201, cdc:CD196_1437

Subsystem: Pantothenate and CoA biosynthesis